Cardiolipin Biosynthesis CL(a-15:0/a-15:0/17:0/18:0) (SMP0591171)

Organism: Rattus norvegicus
Category: Metabolite Pathway / Metabolic
Propagated by homology from SMP0361134

Description
Cardiolipin (CL) is an important component of the inner mitochondrial membrane where it constitutes about 20% of the total lipid composition. It is essential for the optimal function of numerous enzymes that are involved in mitochondrial energy metabolism (Wikipedia). Cardiolipin biosynthesis occurs mainly in the mitochondria, but there also exists an alternative synthesis route for CDP-diacylglycerol that takes place in the endoplasmic reticulum. This second route may supplement this pathway. All membrane-localized enzymes are coloured dark green in the image. First, dihydroxyacetone phosphate (or glycerone phosphate) from glycolysis is used by the cytosolic enzyme glycerol-3-phosphate dehydrogenase [NAD(+)] to synthesize sn-glycerol 3-phosphate. Second, the mitochondrial outer membrane enzyme glycerol-3-phosphate acyltransferase esterifies an acyl-group to the sn-1 position of sn-glycerol 3-phosphate to form 1-acyl-sn-glycerol 3-phosphate (lysophosphatidic acid or LPA). Third, the enzyme 1-acyl-sn-glycerol-3-phosphate acyltransferase converts LPA into phosphatidic acid (PA or 1,2-diacyl-sn-glycerol 3-phosphate) by esterifying an acyl-group to the sn-2 position of the glycerol backbone. PA is then transferred to the inner mitochondrial membrane to continue cardiolipin synthesis. Fourth, magnesium-dependent phosphatidate cytidylyltransferase catalyzes the conversion of PA into CDP-diacylglycerol. Fifth, CDP-diacylglycerol--glycerol-3-phosphate 3-phosphatidyltransferase synthesizes phosphatidylglycerophosphate (PGP). Sixth, phosphatidylglycerophosphatase and protein-tyrosine phosphatase dephosphorylates PGP to form phosphatidylglycerol (PG). Last, cardiolipin synthase catalyzes the synthesis of cardiolipin by transferring a phosphatidyl group from a second CDP-diacylglycerol to PG. It requires a divalent metal cation cofactor.

References
PMID 15057822, PMID 22673903, PMID 15489334, PMID 15632090